One subsystem of AGORA2 Lachnoclostridium nov ERR2230092, a genome-scale metabolic model of Lachnoclostridium nov ERR2230092, version 2.01: 87 reactions and 3 genes.
Reactions are grouped by the subsystem they have in other AGORA2 strains.

1. 3-oxoacyl-[acyl-carrier-protein] synthase (n-C10:0), EC 2.3.1.41
   H+ + Malonyl-[acyl-carrier protein] + Octanoyl-ACP (n-C8:0ACP) -> 3-Oxodecanoyl-[acyl-carrier protein] + acyl carrier protein + CO2  (cytoplasm)
   Genes: unknown gene and ERR2230092.contigs.RAST.CDS.2022

2. 3-oxoacyl-[acyl-carrier-protein] reductase (n-C10:0), EC 1.1.1.100
   3-Oxodecanoyl-[acyl-carrier protein] + H+ + NADPH <-> (R)-3-Hydroxydecanoyl-[acyl-carrier protein] + NADP+  (cytoplasm)
   Genes: ERR2230092.contigs.RAST.CDS.2021

3. 10-methyl-undecanoyl-ACPmalonyl-[acyl-carrier-protein] C-acyltransferase (decarboxylating), EC 2.3.1.41
   10-methyl-undecanoyl-ACP + H+ + Malonyl-[acyl-carrier protein] -> 12-methyl-3-oxo-tridecanoyl-ACP + acyl carrier protein + CO2  (cytoplasm)
   Genes: ERR2230092.contigs.RAST.CDS.2022 and unknown gene

4. 12-methyl-3-oxo-tridecanoyl-ACPNADP+ oxidoreductase, EC 1.1.1.100
   12-methyl-3-oxo-tridecanoyl-ACP + H+ + NADPH <-> 12-methyl-3-hydroxy-tridecanoyl-ACP + NADP+  (cytoplasm)
   Genes: ERR2230092.contigs.RAST.CDS.2021

5. 3-oxoacyl-[acyl-carrier-protein] synthase (n-C12:0), EC 2.3.1.41
   Decanoyl-ACP (n-C10:0ACP) + H+ + Malonyl-[acyl-carrier protein] -> 3-Oxododecanoyl-[acyl-carrier protein] + acyl carrier protein + CO2  (cytoplasm)
   Genes: unknown gene and ERR2230092.contigs.RAST.CDS.2022

6. 3-oxoacyl-[acyl-carrier-protein] reductase (n-C12:0), EC 1.1.1.100
   3-Oxododecanoyl-[acyl-carrier protein] + H+ + NADPH <-> (R)-3-Hydroxydodecanoyl-[acyl-carrier protein] + NADP+  (cytoplasm)
   Genes: ERR2230092.contigs.RAST.CDS.2021

7. 12-methyl-tridecanoyl-ACPmalonyl-[acyl-carrier-protein] C-acyltransferase (decarboxylating), EC 2.3.1.41
   12-methyl-tridecanoyl-ACP + H+ + Malonyl-[acyl-carrier protein] -> 14-methyl-3-oxo-pentadecanoyl-ACP + acyl carrier protein + CO2  (cytoplasm)
   Genes: unknown gene and ERR2230092.contigs.RAST.CDS.2022

8. 14-methyl-3-oxo-pentadecanoyl-ACPNADP+ oxidoreductase, EC 1.1.1.100
   14-methyl-3-oxo-pentadecanoyl-ACP + H+ + NADPH <-> 14-methyl-3-hydroxy-pentadecanoyl-ACP + NADP+  (cytoplasm)
   Genes: ERR2230092.contigs.RAST.CDS.2021

9. 3-oxoacyl-[acyl-carrier-protein] synthase (n-C14:0), EC 2.3.1.41
   Dodecanoyl-ACP (n-C12:0ACP) + H+ + Malonyl-[acyl-carrier protein] -> 3-Oxotetradecanoyl-[acyl-carrier protein] + acyl carrier protein + CO2  (cytoplasm)
   Genes: unknown gene and ERR2230092.contigs.RAST.CDS.2022

10. 3-oxoacyl-[acyl-carrier-protein] reductase (n-C14:0), EC 1.1.1.100
   3-Oxotetradecanoyl-[acyl-carrier protein] + H+ + NADPH <-> (R)-3-Hydroxytetradecanoyl-[acyl-carrier protein] + NADP+  (cytoplasm)
   Genes: ERR2230092.contigs.RAST.CDS.2021

11. 3-oxoacyl-[acyl-carrier-protein] synthase (n-C16:0), EC 2.3.1.41
   H+ + Malonyl-[acyl-carrier protein] + Myristoyl-ACP (n-C14:0ACP) -> 3-Oxohexadecanoyl-[acyl-carrier protein] + acyl carrier protein + CO2  (cytoplasm)
   Genes: unknown gene and ERR2230092.contigs.RAST.CDS.2022

12. 3-oxoacyl-[acyl-carrier-protein] reductase (n-C16:0), EC 1.1.1.100
   3-Oxohexadecanoyl-[acyl-carrier protein] + H+ + NADPH <-> R-3-hydroxypalmitoyl-[acyl-carrier protein] + NADP+  (cytoplasm)
   Genes: ERR2230092.contigs.RAST.CDS.2021

13. 3-oxoacyl-[acyl-carrier-protein] synthase (n-C18:0), EC 2.3.1.41
   H+ + Malonyl-[acyl-carrier protein] + Palmitoyl-ACP (n-C16:0ACP) -> 3-Oxooctadecanoyl-[acyl-carrier protein] + acyl carrier protein + CO2  (cytoplasm)
   Genes: unknown gene and ERR2230092.contigs.RAST.CDS.2022

14. 3-oxoacyl-[acyl-carrier-protein] reductase (n-C18:0), EC 1.1.1.100
   3-Oxooctadecanoyl-[acyl-carrier protein] + H+ + NADPH <-> (R)-3-Hydroxyoctadecanoyl-[acyl-carrier protein] + NADP+  (cytoplasm)
   Genes: ERR2230092.contigs.RAST.CDS.2021

15. 2-methylpropionyl-ACPmalonyl-[acyl-carrier-protein] C-acyltransferase (decarboxylating), EC 2.3.1.41
   2-methylpropionyl-ACP,isobutyryl-ACP + H+ + Malonyl-[acyl-carrier protein] -> 4-methyl-3-oxo-pentanoyl-ACP + acyl carrier protein + CO2  (cytoplasm)
   Genes: unknown gene and ERR2230092.contigs.RAST.CDS.2022

16. 4-methyl-3-oxo-pentanoyl-ACPNADP+ oxidoreductase, EC 1.1.1.100
   4-methyl-3-oxo-pentanoyl-ACP + H+ + NADPH <-> 4-methyl-3-hydroxy-pentanoyl-ACP + NADP+  (cytoplasm)
   Genes: ERR2230092.contigs.RAST.CDS.2021

17. 3-methylbutanoyl-ACPmalonyl-[acyl-carrier-protein] C-acyltransferase (decarboxylating), EC 2.3.1.41
   3-methylbutanoyl-ACP,isovaleryl-ACP + H+ + Malonyl-[acyl-carrier protein] -> 5-methyl-3-oxo-hexanoyl-ACP + acyl carrier protein + CO2  (cytoplasm)
   Genes: ERR2230092.contigs.RAST.CDS.2022 and unknown gene

18. 5-methyl-3-oxo-hexanoyl-ACPNADP+ oxidoreductase, EC 1.1.1.100
   5-methyl-3-oxo-hexanoyl-ACP + H+ + NADPH <-> 5-methyl-3-hydroxy-hexanoyl-ACP + NADP+  (cytoplasm)
   Genes: ERR2230092.contigs.RAST.CDS.2021

19. 5-methyl-3-hydroxy-hexanoyl-ACP hydro-lyase, EC 4.2.1.59
   5-methyl-3-hydroxy-hexanoyl-ACP -> 5-methyl-trans-hex-2-enoyl-ACP + H2O  (cytoplasm)

20. 5-methyl-trans-hex-2-enoyl-ACPNAD+ oxidoreductase (A-specific), EC 1.3.1.9
   5-methyl-trans-hex-2-enoyl-ACP + H+ + NADH -> 5-methyl-hexanoyl-ACP + NAD+  (cytoplasm)

21. 5-methyl-hexanoyl-ACPmalonyl-[acyl-carrier-protein] C-acyltransferase (decarboxylating), EC 2.3.1.41
   5-methyl-hexanoyl-ACP + H+ + Malonyl-[acyl-carrier protein] -> 7-methyl-3-oxo-octanoyl-ACP + acyl carrier protein + CO2  (cytoplasm)
   Genes: unknown gene and ERR2230092.contigs.RAST.CDS.2022

22. 7-methyl-3-oxo-octanoyl-ACPNADP+ oxidoreductase, EC 1.1.1.100
   7-methyl-3-oxo-octanoyl-ACP + H+ + NADPH <-> 7-methyl-3-hydroxy-octanoyl-ACP + NADP+  (cytoplasm)
   Genes: ERR2230092.contigs.RAST.CDS.2021

23. 7-methyl-3-hydroxy-octanoyl-ACP hydro-lyase, EC 4.2.1.59
   7-methyl-3-hydroxy-octanoyl-ACP -> 7-methyl-trans-oct-2-enoyl-ACP + H2O  (cytoplasm)

24. 7-methyl-trans-oct-2-enoyl-ACPNAD+ oxidoreductase (A-specific), EC 1.3.1.9
   7-methyl-trans-oct-2-enoyl-ACP + H+ + NADH -> 7-methyl-octanoyl-ACP + NAD+  (cytoplasm)

25. 7-methyl-octanoyl-ACPmalonyl-[acyl-carrier-protein] C-acyltransferase (decarboxylating), EC 2.3.1.41
   7-methyl-octanoyl-ACP + H+ + Malonyl-[acyl-carrier protein] -> 9-methyl-3-oxo-decanoyl-ACP + acyl carrier protein + CO2  (cytoplasm)
   Genes: unknown gene and ERR2230092.contigs.RAST.CDS.2022

26. 9-methyl-3-oxo-decanoyl-ACPNADP+ oxidoreductase, EC 1.1.1.100
   9-methyl-3-oxo-decanoyl-ACP + H+ + NADPH <-> 9-methyl-3-hydroxy-decanoyl-ACP + NADP+  (cytoplasm)
   Genes: ERR2230092.contigs.RAST.CDS.2021

27. 9-methyl-3-hydroxy-decanoyl-ACP hydro-lyase, EC 4.2.1.59
   9-methyl-3-hydroxy-decanoyl-ACP -> 9-methyl-trans-dec-2-enoyl-ACP + H2O  (cytoplasm)

28. 9-methyl-trans-dec-2-enoyl-ACPNAD+ oxidoreductase (A-specific), EC 1.3.1.9
   9-methyl-trans-dec-2-enoyl-ACP + H+ + NADH -> 9-methyl-decanoyl-ACP + NAD+  (cytoplasm)

29. 9-methyl-decanoyl-ACPmalonyl-[acyl-carrier-protein] C-acyltransferase (decarboxylating), EC 2.3.1.41
   9-methyl-decanoyl-ACP + H+ + Malonyl-[acyl-carrier protein] -> 11-methyl-3-oxo-dodecanoyl-ACP + acyl carrier protein + CO2  (cytoplasm)
   Genes: unknown gene and ERR2230092.contigs.RAST.CDS.2022

30. 11-methyl-3-oxo-dodecanoyl-ACPNADP+ oxidoreductase, EC 1.1.1.100
   11-methyl-3-oxo-dodecanoyl-ACP + H+ + NADPH <-> 11-methyl-3-hydroxy-dodecanoyl-ACP + NADP+  (cytoplasm)
   Genes: ERR2230092.contigs.RAST.CDS.2021

31. 11-methyl-3-hydroxy-dodecanoyl-ACP hydro-lyase, EC 4.2.1.59
   11-methyl-3-hydroxy-dodecanoyl-ACP -> 11-methyl-trans-dodec-2-enoyl-ACP + H2O  (cytoplasm)

32. 11-methyl-trans-dodec-2-enoyl-ACPNAD+ oxidoreductase (A-specific), EC 1.3.1.9
   11-methyl-trans-dodec-2-enoyl-ACP + H+ + NADH -> 11-methyl-dodecanoyl-ACP + NAD+  (cytoplasm)

33. 11-methyl-dodecanoyl-ACPmalonyl-[acyl-carrier-protein] C-acyltransferase (decarboxylating), EC 2.3.1.41
   11-methyl-dodecanoyl-ACP + H+ + Malonyl-[acyl-carrier protein] -> 13-methyl-3-oxo-tetra-decanoyl-ACP + acyl carrier protein + CO2  (cytoplasm)
   Genes: ERR2230092.contigs.RAST.CDS.2022 and unknown gene

34. 13-methyl-3-oxo-tetra-decanoyl-ACPNADP+ oxidoreductase, EC 1.1.1.100
   13-methyl-3-oxo-tetra-decanoyl-ACP + H+ + NADPH <-> 13-methyl-3-hydroxy-tetra-decanoyl-ACP + NADP+  (cytoplasm)
   Genes: ERR2230092.contigs.RAST.CDS.2021

35. 13-methyl-3-hydroxy-tetra-decanoyl-ACP hydro-lyase, EC 4.2.1.59
   13-methyl-3-hydroxy-tetra-decanoyl-ACP -> 13-methyl-trans-tetra-dec-2-enoyl-ACP + H2O  (cytoplasm)

36. 13-methyl-trans-tetra-dec-2-enoyl-ACPNAD+ oxidoreductase (A-specific), EC 1.3.1.9
   13-methyl-trans-tetra-dec-2-enoyl-ACP + H+ + NADH -> 13-methyl-tetra-decanoyl-ACP + NAD+  (cytoplasm)

37. 13-methyl-tetra-decanoyl-ACPmalonyl-[acyl-carrier-protein] C-acyltransferase (decarboxylating), EC 2.3.1.41
   13-methyl-tetra-decanoyl-ACP + H+ + Malonyl-[acyl-carrier protein] -> 15-methyl-3-oxo-hexa-decanoyl-ACP + acyl carrier protein + CO2  (cytoplasm)
   Genes: ERR2230092.contigs.RAST.CDS.2022 and unknown gene

38. 15-methyl-3-oxo-hexa-decanoyl-ACPNADP+ oxidoreductase, EC 1.1.1.100
   15-methyl-3-oxo-hexa-decanoyl-ACP + H+ + NADPH <-> 15-methyl-3-hydroxy-hexa-decanoyl-ACP + NADP+  (cytoplasm)
   Genes: ERR2230092.contigs.RAST.CDS.2021

39. 15-methyl-3-hydroxy-hexa-decanoyl-ACP hydro-lyase, EC 4.2.1.59
   15-methyl-3-hydroxy-hexa-decanoyl-ACP -> 15-methyl-trans-hexa-dec-2-enoyl-ACP + H2O  (cytoplasm)

40. 15-methyl-trans-hexa-dec-2-enoyl-ACPNAD+ oxidoreductase (A-specific), EC 1.3.1.9
   15-methyl-trans-hexa-dec-2-enoyl-ACP + H+ + NADH -> 15-methyl-hexa-decanoyl-ACP + NAD+  (cytoplasm)

41. 4-methyl-3-oxo-hexanoyl-ACPmalonyl-[acyl-carrier-protein] C-acyltransferase (decarboxylating), EC 2.3.1.41
   2-methylbutanoyl-ACP,2-methylbutyryl-ACP + H+ + Malonyl-[acyl-carrier protein] -> 4-methyl-3-oxo-hexanoyl-ACP + acyl carrier protein + CO2  (cytoplasm)
   Genes: unknown gene and ERR2230092.contigs.RAST.CDS.2022

42. 4-methyl-3-oxo-hexanoyl-ACPNADP+ oxidoreductase, EC 1.1.1.100
   4-methyl-3-oxo-hexanoyl-ACP + H+ + NADPH <-> 4-methyl-3-hydroxy-hexanoyl-ACP + NADP+  (cytoplasm)
   Genes: ERR2230092.contigs.RAST.CDS.2021

43. 4-methyl-3-hydroxy-hexanoyl-ACP hydro-lyase, EC 4.2.1.59
   4-methyl-3-hydroxy-hexanoyl-ACP -> 4-methyl-trans-hex-2-enoyl-ACP + H2O  (cytoplasm)

44. 4-methyl-trans-hex-2-enoyl-ACPNAD+ oxidoreductase (A-specific), EC 1.3.1.9
   4-methyl-trans-hex-2-enoyl-ACP + H+ + NADH -> 4-methyl-hexanoyl-ACP + NAD+  (cytoplasm)

45. 4-methyl-hexanoyl-ACPmalonyl-[acyl-carrier-protein] C-acyltransferase (decarboxylating), EC 2.3.1.41
   4-methyl-hexanoyl-ACP + H+ + Malonyl-[acyl-carrier protein] -> 6-methyl-3-oxo-octanoyl-ACP + acyl carrier protein + CO2  (cytoplasm)
   Genes: ERR2230092.contigs.RAST.CDS.2022 and unknown gene

46. 6-methyl-3-oxo-octanoyl-ACPNADP+ oxidoreductase, EC 1.1.1.100
   6-methyl-3-oxo-octanoyl-ACP + H+ + NADPH <-> 6-methyl-3-hydroxy-octanoyl-ACP + NADP+  (cytoplasm)
   Genes: ERR2230092.contigs.RAST.CDS.2021

47. 6-methyl-3-hydroxy-octanoyl-ACP hydro-lyase, EC 4.2.1.59
   6-methyl-3-hydroxy-octanoyl-ACP -> 6-methyl-trans-oct-2-enoyl-ACP + H2O  (cytoplasm)

48. 6-methyl-trans-oct-2-enoyl-ACPNAD+ oxidoreductase (A-specific), EC 1.3.1.9
   6-methyl-trans-oct-2-enoyl-ACP + H+ + NADH -> 6-methyl-octanoyl-ACP + NAD+  (cytoplasm)

49. 6-methyl-octanoyl-ACPmalonyl-[acyl-carrier-protein] C-acyltransferase (decarboxylating), EC 2.3.1.41
   6-methyl-octanoyl-ACP + H+ + Malonyl-[acyl-carrier protein] -> 8-methyl-3-oxo-decanoyl-ACP + acyl carrier protein + CO2  (cytoplasm)
   Genes: ERR2230092.contigs.RAST.CDS.2022 and unknown gene

50. 8-methyl-3-oxo-decanoyl-ACPNADP+ oxidoreductase, EC 1.1.1.100
   8-methyl-3-oxo-decanoyl-ACP + H+ + NADPH <-> 8-methyl-3-hydroxy-decanoyl-ACP + NADP+  (cytoplasm)
   Genes: ERR2230092.contigs.RAST.CDS.2021

51. 8-methyl-3-hydroxy-decanoyl-ACP hydro-lyase, EC 4.2.1.59
   8-methyl-3-hydroxy-decanoyl-ACP -> 8-methyl-trans-dec-2-enoyl-ACP + H2O  (cytoplasm)

52. 8-methyl-trans-dec-2-enoyl-ACPNAD+ oxidoreductase (A-specific), EC 1.3.1.9
   8-methyl-trans-dec-2-enoyl-ACP + H+ + NADH -> 8-methyl-decanoyl-ACP + NAD+  (cytoplasm)

53. 8-methyl-decanoyl-ACPmalonyl-[acyl-carrier-protein] C-acyltransferase (decarboxylating), EC 2.3.1.41
   8-methyl-decanoyl-ACP + H+ + Malonyl-[acyl-carrier protein] -> 10-methyl-3-oxo-dodecanoyl-ACP + acyl carrier protein + CO2  (cytoplasm)
   Genes: unknown gene and ERR2230092.contigs.RAST.CDS.2022

54. 10-methyl-3-oxo-dodecanoyl-ACPNADP+ oxidoreductase, EC 1.1.1.100
   10-methyl-3-oxo-dodecanoyl-ACP + H+ + NADPH <-> 10-methyl-3-hydroxy-dodecanoyl-ACP + NADP+  (cytoplasm)
   Genes: ERR2230092.contigs.RAST.CDS.2021

55. 10-methyl-3-hydroxy-dodecanoyl-ACP hydro-lyase, EC 4.2.1.59
   10-methyl-3-hydroxy-dodecanoyl-ACP -> 10-methyl-trans-dodec-2-enoyl-ACP + H2O  (cytoplasm)

56. 10-methyl-trans-dodec-2-enoyl-ACPNAD+ oxidoreductase (A-specific), EC 1.3.1.9
   10-methyl-trans-dodec-2-enoyl-ACP + H+ + NADH -> 10-methyl-dodecanoyl-ACP + NAD+  (cytoplasm)

57. 10-methyl-dodecanoyl-ACPmalonyl-[acyl-carrier-protein] C-acyltransferase (decarboxylating), EC 2.3.1.41
   10-methyl-dodecanoyl-ACP + H+ + Malonyl-[acyl-carrier protein] -> 12-methyl-3-oxo-tetra-decanoyl-ACP + acyl carrier protein + CO2  (cytoplasm)
   Genes: unknown gene and ERR2230092.contigs.RAST.CDS.2022

58. 12-methyl-3-oxo-tetra-decanoyl-ACPNADP+ oxidoreductase, EC 1.1.1.100
   12-methyl-3-oxo-tetra-decanoyl-ACP + H+ + NADPH <-> 12-methyl-3-hydroxy-tetra-decanoyl-ACP + NADP+  (cytoplasm)
   Genes: ERR2230092.contigs.RAST.CDS.2021

59. 12-methyl-3-hydroxy-tetra-decanoyl-ACP hydro-lyase, EC 4.2.1.59
   12-methyl-3-hydroxy-tetra-decanoyl-ACP -> 12-methyl-trans-tetra-dec-2-enoyl-ACP + H2O  (cytoplasm)

60. 12-methyl-trans-tetra-dec-2-enoyl-ACPNAD+ oxidoreductase (A-specific), EC 1.3.1.9
   12-methyl-trans-tetra-dec-2-enoyl-ACP + H+ + NADH -> 12-methyl-tetra-decanoyl-ACP + NAD+  (cytoplasm)

61. 12-methyl-tetra-decanoyl-ACPmalonyl-[acyl-carrier-protein] C-acyltransferase (decarboxylating), EC 2.3.1.41
   12-methyl-tetra-decanoyl-ACP + H+ + Malonyl-[acyl-carrier protein] -> 14-methyl-3-oxo-hexa-decanoyl-ACP + acyl carrier protein + CO2  (cytoplasm)
   Genes: unknown gene and ERR2230092.contigs.RAST.CDS.2022

62. 14-methyl-3-oxo-hexa-decanoyl-ACPNADP+ oxidoreductase, EC 1.1.1.100
   14-methyl-3-oxo-hexa-decanoyl-ACP + H+ + NADPH <-> 14-methyl-3-hydroxy-hexa-decanoyl-ACP + NADP+  (cytoplasm)
   Genes: ERR2230092.contigs.RAST.CDS.2021

63. 14-methyl-3-hydroxy-hexa-decanoyl-ACP hydro-lyase, EC 4.2.1.59
   14-methyl-3-hydroxy-hexa-decanoyl-ACP -> 14-methyl-trans-hexa-dec-2-enoyl-ACP + H2O  (cytoplasm)

64. 14-methyl-trans-hexa-dec-2-enoyl-ACPNAD+ oxidoreductase (A-specific), EC 1.3.1.9
   14-methyl-trans-hexa-dec-2-enoyl-ACP + H+ + NADH -> 14-methyl-hexa-decanoyl-ACP + NAD+  (cytoplasm)

65. 4-methyl-pentanoyl-ACPmalonyl-[acyl-carrier-protein] C-acyltransferase (decarboxylating), EC 2.3.1.41
   4-methyl-pentanoyl-ACP + H+ + Malonyl-[acyl-carrier protein] -> 6-methyl-3-oxo-heptanoyl-ACP + acyl carrier protein + CO2  (cytoplasm)
   Genes: unknown gene and ERR2230092.contigs.RAST.CDS.2022

66. 6-methyl-3-oxo-heptanoyl-ACPNADP+ oxidoreductase, EC 1.1.1.100
   6-methyl-3-oxo-heptanoyl-ACP + H+ + NADPH <-> 6-methyl-3-hydroxy-heptanoyl-ACP + NADP+  (cytoplasm)
   Genes: ERR2230092.contigs.RAST.CDS.2021

67. 3-oxoacyl-[acyl-carrier-protein] synthase (n-C6:0), EC 2.3.1.41
   Butyryl-ACP (n-C4:0ACP) + H+ + Malonyl-[acyl-carrier protein] -> 3-Oxohexanoyl-[acyl-carrier protein] + acyl carrier protein + CO2  (cytoplasm)
   Genes: ERR2230092.contigs.RAST.CDS.2022 and unknown gene

68. 3-oxoacyl-[acyl-carrier-protein] reductase (n-C6:0), EC 1.1.1.100
   3-Oxohexanoyl-[acyl-carrier protein] + H+ + NADPH <-> (R)-3-Hydroxyhexanoyl-[acyl-carrier protein] + NADP+  (cytoplasm)
   Genes: ERR2230092.contigs.RAST.CDS.2021

69. 6-methyl-heptanoyl-ACPmalonyl-[acyl-carrier-protein] C-acyltransferase (decarboxylating), EC 2.3.1.41
   6-methyl-heptanoyl-ACP + H+ + Malonyl-[acyl-carrier protein] -> 8-methyl-3-oxo-nonanoyl-ACP + acyl carrier protein + CO2  (cytoplasm)
   Genes: ERR2230092.contigs.RAST.CDS.2022 and unknown gene

70. 8-methyl-3-oxo-nonanoyl-ACPNADP+ oxidoreductase, EC 1.1.1.100
   8-methyl-3-oxo-nonanoyl-ACP + H+ + NADPH <-> 8-methyl-3-hydroxy-nonanoyl-ACP + NADP+  (cytoplasm)
   Genes: ERR2230092.contigs.RAST.CDS.2021

71. 3-oxoacyl-[acyl-carrier-protein] synthase (n-C8:0), EC 2.3.1.41
   H+ + Hexanoyl-ACP (n-C6:0ACP) + Malonyl-[acyl-carrier protein] -> 3-Oxooctanoyl-[acyl-carrier protein] + acyl carrier protein + CO2  (cytoplasm)
   Genes: unknown gene and ERR2230092.contigs.RAST.CDS.2022

72. 3-oxoacyl-[acyl-carrier-protein] reductase (n-C8:0), EC 1.1.1.100
   3-Oxooctanoyl-[acyl-carrier protein] + H+ + NADPH <-> (R)-3-Hydroxyoctanoyl-[acyl-carrier protein] + NADP+  (cytoplasm)
   Genes: ERR2230092.contigs.RAST.CDS.2021

73. 8-methyl-nonanoyl-ACPmalonyl-[acyl-carrier-protein] C-acyltransferase (decarboxylating), EC 2.3.1.41
   8-methyl-nonanoyl-ACP + H+ + Malonyl-[acyl-carrier protein] -> 10-methyl-3-oxo-undecanoyl-ACP + acyl carrier protein + CO2  (cytoplasm)
   Genes: ERR2230092.contigs.RAST.CDS.2022 and unknown gene

74. 10-methyl-3-oxo-undecanoyl-ACPNADP+ oxidoreductase, EC 1.1.1.100
   10-methyl-3-oxo-undecanoyl-ACP + H+ + NADPH <-> 10-methyl-3-hydroxy-undecanoyl-ACP + NADP+  (cytoplasm)
   Genes: ERR2230092.contigs.RAST.CDS.2021

75. Fatty-Acid- Coenzyme A Ligase (Tetradecanoate), EC 6.2.1.3
   ATP + CoA + tetradecanoate (n-C14:0) -> AMP + Diphosphate + Tetradecanoyl-CoA (n-C14:0CoA)  (cytoplasm)
   Genes: ERR2230092.contigs.RAST.CDS.1519

76. C160 Fatty Acid Activation, EC 6.2.1.3
   ATP + CoA + Hexadecanoate (n-C16:0) -> AMP + Palmitoyl-CoA (n-C16:0CoA) + Diphosphate  (cytoplasm)
   Genes: ERR2230092.contigs.RAST.CDS.1519

77. Fatty-Acid- Coenzyme A Ligase (Hexadecenoate)
   ATP + CoA + Hexadecenoate (n-C16:1) <-> AMP + Hexadecenoyl-CoA (n-C16:1CoA) + Diphosphate  (cytoplasm)
   Genes: ERR2230092.contigs.RAST.CDS.1519

78. C180 Fatty Acid Activation, EC 6.2.1.3
   ATP + CoA + octadecanoate (n-C18:0) -> AMP + Diphosphate + Stearoyl-CoA (n-C18:0CoA)  (cytoplasm)
   Genes: ERR2230092.contigs.RAST.CDS.1519

79. C181 Fatty Acid Activation, EC 6.2.1.3
   ATP + CoA + octadecenoate (n-C18:1) -> AMP + Octadecenoyl-CoA (n-C18:1CoA) + Diphosphate  (cytoplasm)
   Genes: ERR2230092.contigs.RAST.CDS.1519

80. fatty-acid--CoA ligase (ANTEISO15), EC 6.2.1.3
   ATP + CoA + Fatty acid (Anteiso-C15:0) <-> fa4coa,Anteiso-C15:0 CoA Anteisopentadecanoyl-CoA + AMP + Diphosphate  (cytoplasm)
   Genes: ERR2230092.contigs.RAST.CDS.1519

81. fatty-acid--CoA ligase (ANTEISO17), EC 6.2.1.3
   ATP + CoA + Fatty acid (Anteiso-C17:0) <-> fa12coa,Anteiso-C17:0 CoA Anteisoheptadecanoyl-CoA + AMP + Diphosphate  (cytoplasm)
   Genes: ERR2230092.contigs.RAST.CDS.1519

82. fatty-acid--CoA ligase (ISO14), EC 6.2.1.3
   ATP + CoA + Fatty acid (Iso-C14:0) <-> AMP + fa1coa,Iso-C14:0 CoA Isotetradecanoyl-CoA + Diphosphate  (cytoplasm)
   Genes: ERR2230092.contigs.RAST.CDS.1519

83. fatty-acid--CoA ligase (ISO15), EC 6.2.1.3
   ATP + CoA + Fatty acid (Iso-C15:0) <-> AMP + fa3coa,Iso-C15:0 CoA Isopentadecanoyl-CoA + Diphosphate  (cytoplasm)
   Genes: ERR2230092.contigs.RAST.CDS.1519

84. fatty-acid--CoA ligase (ISO16), EC 6.2.1.3
   ATP + CoA + Fatty acid (iso-C16:0) <-> AMP + fa6coa,Iso-C16:0 CoA Isohexadecanoyl-CoA + Diphosphate  (cytoplasm)
   Genes: ERR2230092.contigs.RAST.CDS.1519

85. fatty-acid--CoA ligase (ISO17), EC 6.2.1.3
   ATP + CoA + Fatty acid (Iso-C17:0) <-> AMP + fa11coa, Iso-C17:0 CoA Isoheptadecanoyl-CoA + Diphosphate  (cytoplasm)
   Genes: ERR2230092.contigs.RAST.CDS.1519

86. beta-ketoacyl-ACP synthase, EC 2.3.1.41
   Acetyl-ACP + H+ + Malonyl-[acyl-carrier protein] -> acyl carrier protein + Acetoacetyl-ACP + CO2  (cytoplasm)
   Genes: unknown gene and ERR2230092.contigs.RAST.CDS.2022

87. 3-oxoacyl-[acyl-carrier-protein] reductase (n-C4:0), EC 1.1.1.100
   Acetoacetyl-ACP + H+ + NADPH <-> (3R)-3-Hydroxyacyl-[acyl-carrier protein] + NADP+  (cytoplasm)
   Genes: ERR2230092.contigs.RAST.CDS.2021

Subsystem: Fatty acid synthesis